Exchange and demand reactions in an organism or community that the file does not name
Subsystem of G2R14 (sirno/niche_expansion_data), a genome-scale metabolic model of an organism or community that the file does not name. It holds 191 reactions.

Boundary reactions, extracellular space, both ways: D-Glucose; H2O; 1,4-alpha-D-glucan; 2',3'-Cyclic AMP; 2',3'-Cyclic CMP; 2',3'-Cyclic GMP; 2',3'-Cyclic UMP; H+; Bicarbonate; 2 Hydroxymethyl phenol; 2-Phosphoglycolate; L-Leucine; 3'-AMP; 3'-cmp; 3'-GMP; 3 Hydroxyphenylacetic acid; 3-Methylbutanoic acid; 3'-UMP; 4-Hydroxybenzaldehyde; 4-Hydroxy-benzyl alcohol; 4-Hydroxybenzoate; L-Alanine; Chloride; L-alanine-D-glutamate-meso-2,6-diaminoheptanedioate-D-alanine; 5-Methylthio-D-ribose; L-Arabinose; Acetaldehyde; N-Acetyl-D-glucosamine; Acetate; Choline; N-Acetyl-D-mannosamine; Phosphate; R Acetoin; Ammonium; Agmatine; L-Asparagine; D-Alanine; L-Glutamine; Glycine; L-Serine; L-Threonine; L-Arginine; Cys-Gly; Maltose; Maltotriose; N-Acetyl-D-glucosamine(anhydrous)N-Acetylmuramic acid; D Arabinose; Fe3+; Arbutin; L-Lysine; Ornithine; L-Aspartate; L-Phenylalanine; Arsenite; Arsenate; Potassium; L-Proline; Cellobiose; Methanol; Butanol; Butanesulfonate; Butanesulfonate; Butyrate (n-C4:0); Benzoate; Calcium; Choline sulfate; Citrate; Magnesium; Mn2+; Co2+; Zinc; Succinate; Formate; Oxalate; CO2; Carbon monoxide; L-Carnitine; Crotonobetaine; Cu2+; Cu+; O2; L-Glutamate; Diacetyl; Decanoate (n-C10:0); Deoxyribose; D-Serine; 1-deoxy-D-xylulose; Phosphoethanolamine KDO(2)-lipid (A); D-Galacturonate; Ethanesulfonate; Ethanesulfonate; Ethanol; H2; Fe2+; Fe(III)dicitrate; Enterochelin; D-Fructose; Sn-Glycero-3-phosphocholine; Sn-Glycero-3-phospho-1-inositol; Glycerophosphoserine; D-Galactose; Beta D-Galactose; D-Galactonate; Galactitol; D-Glucosamine; D-Glucuronate; Glycerol 3-phosphate; Glycine betaine; Glycerol 2-phosphate; Glycerol; Guanosine; Guanine; Hydrogen sulfide; Protoheme; Hexanesulfonate; L-Histidine; 4-Hydroxyphenylacetate; 3-(3-hydroxy-phenyl)propionate; Hydroquinone; Hypoxanthine; Taurine; L-Isoleucine; Myo-Inositol; Isethionic acid; Isethionate; KDO(2)-lipid IV(A); L-Cysteate; KDO(2)-lipid (A); Maltoheptaose; Maltohexaose; Maltopentaose; Maltotetraose; D-Mannose 1-phosphate; D-Mannose; Mannobiose (beta-1,4); Melibiose; L-Methionine; L Methionine S oxide; L methionine R oxide; D-Mannitol; Molybdate; Undecaprenyl diphosphate; Methanesulfonate; Nitrogen; Nitrite; Nitrate; Nitric oxide; Undecaprenyl diphosphate galactose-rhamnose-mannose-abequose-acetyl; Octanoate (n-C8:0); Phenylacetic acid.

Boundary reactions, extracellular space, both ways: Phthiocerol dimycocerosate A (Mtb); Propionate (n-C3:0); L-Prolinylglycine; Putrescine; P-methyltoluene; Pyridoxamine; Pyridoxine; Pyruvate; Sulfate; L-Valine; Raffinose; Spermidine; D-Ribose; L-Rhamnose; Salmochelin-S4-Fe-III; Salmochelin-S4; Salicin; D-Sorbitol; Shikimate; Sulfite; Sulfur; Sucrose; Sulfoacetate; Thiamin; Trimethylamine; Trimethylamine N-oxide; Toluene; Trehalose; Thiosulfate; Undecaprenyl phosphate; Vanillate; Xanthine; D-Xylose.

Boundary reactions, cytosol, leaves the system: 2-Octaprenyl-6-hydroxyphenol; P-Cresol; 4-Hydroxy-benzyl alcohol; 5'-deoxyribose; Bis-molybdopterin guanine dinucleotide; Heme O; Lipoate (protein bound); Siroheme.